MYb174 (Mvgnu/glyclact): Pyrimidine catabolism
Organism: an organism or community that the file does not name
4 reactions and 1 gene.
The model file names no subsystems; reactions are grouped by the subsystem or pathway that their identifiers have in BiGG, VMH, KEGG or MetaCyc, so a group may be only a fragment of its pathway.

- 5,6-dihydrouracil + H2O -> N-Carbamoyl-beta-alanine + H+ in the cytosol. Dihydropyrimidinase (5,6-dihydrouracil) (EC 3.5.2.2), no gene assigned.
- 5,6-Dihydrothymine + H2O -> 3-Ureidoisobutyrate + H+ in the cytosol. Dihydropyrimidinase (dihydrothymine) (EC 3.5.2.2), no gene assigned.
- 3-Ureidoisobutyrate + H2O + 2 H+ -> D-3-Amino-isobutanoate + CO2 + Ammonium in the cytosol. Beta-ureidopropionase (D-3-amino-isobutanoate forming), encoded by ELFHFFJB_02831.
- 5,6-Dihydrothymine + NADP+ <-> H+ + NADPH + Thymine in the cytosol. Dihydrothymin dehydrogenase (NADP) (EC 1.3.1.2), no gene assigned.